Gut microbiome atlas model msp_0052: Aminobenzoate degradation
Organism: Blautia sp. CAG:257 (metagenomic species pangenome msp_0052)
3 reactions.
The model file names no subsystems; reactions are grouped by the subsystem or pathway that their identifiers have in BiGG, VMH, KEGG or MetaCyc, so a group may be only a fragment of its pathway.

- H2O + Benzoyl phosphate → Phosphate + 2 H+ + Benzoate in the cytosol. Benzoyl phosphate phosphohydrolase (EC 3.6.1.7), no gene assigned.
- H2O + 4-Nitrophenyl phosphate → Phosphate + H+ + PNP in the cytosol. 4-Nitrophenyl phosphate phosphohydrolase (EC 3.1.3.1, 3.1.3.2, 3.1.3.41), no gene assigned.
- NADPH + H+ + Chinone → NADP + Quinol in the cytosol. NADPH:p-benzoquinone oxidoreductase (EC 1.6.5.6, 1.6.5.2), no gene assigned.